1496.6003.PATRIC.KEGGprot.bhi (csbl/cdifficile_diet_interactions): Phenylalanine, tyrosine and tryptophan biosynthesis
Organism: an organism or community that the file does not name
15 reactions and 24 genes.
The model file names no subsystems; reactions are grouped by the subsystem or pathway that their identifiers have in BiGG, VMH, KEGG or MetaCyc, so a group may be only a fragment of its pathway.
Gene identifiers with a prefix, such as mdv:C5Q96_00430, appear to be sequence matches in KEGG and can belong to other species.

reaction | equation | compartment | EC | gene rule | PMID
L-arogenate:2-oxoglutarate aminotransferase | Oxaloacetate + Pretyrosine ⇌ Prephenate + L-Aspartate | cytosol | 2.6.1.57, 2.6.1.78 | mdv:C5Q96_00430 or cdf:CD630_23820 | -
Prephenate Dehydratase | H+ + Prephenate → H2O + CO2 + Phenylpyruvate | cytosol | 4.2.1.51, 4.2.1.91 | lne:FZC33_18180 or fva:FV113G1_16900 or bbay:A4V04_08065 or alq:C7Y71_000395 or cdf:CD630_18360 or ful:C4N20_13790 | -
Prephenate Dehydrogenase | NAD + Prephenate → NADH + CO2 + p-hydroxyphenylpyruvate | cytosol | 1.3.1.12 | cdf:CD630_18390 | -
L-Arogenate hydro-lyase (decarboxylating) | H+ + Pretyrosine → H2O + CO2 + L-Phenylalanine | cytosol | 4.2.1.51, 4.2.1.91 | lne:FZC33_18180 or fva:FV113G1_16900 or bbay:A4V04_08065 or alq:C7Y71_000395 or cdf:CD630_18360 or ful:C4N20_13790 | -
Shikimate 5-Dehydrogenase | Shikimate + NADP ⇌ 3-Dehydroshikimate + NADPH + H+ | cytosol | 1.1.1.25, 1.1.1.282 | cdf:CD630_18370 or cdf:CD630_27080 or ptp:RCA23_c30470 or fpla:A4U99_01790 | -
3-DEHYDROQUINATE-DEHYDRATASE-RXN | 5-Dehydroquinate ⇌ H2O + 3-Dehydroshikimate | cytosol | 4.2.1.10 | cdf:CD630_22170 | -
Dahpsyn-Rxn.N | H2O + Phosphoenolpyruvate + D-Erythrose4-phosphate → Phosphate + DAHP | cytosol | 2.5.1.54, 4.1.2.15 | cdf:CD630_18320 or cdf:CD630_14530 | -
3-Dehydroquinate-Synthase-Rxn.D | DAHP → Phosphate + 5-Dehydroquinate | cytosol | 4.2.3.4 | cdf:CD630_18330 | -
ATP:shikimate 3-phosphotransferase | ATP + Shikimate ⇌ ADP + H+ + 3-phosphoshikimate | cytosol | 2.7.1.71 | cdf:CD630_18380 | -
3-Phosphoshikimate 1-Carboxyvinyltransferase | 3-phosphoshikimate + Phosphoenolpyruvate → 5-O--1-Carboxyvinyl-3-phosphoshikimate + Phosphate | cytosol | 2.5.1.19 | cdf:CD630_18340 | -
Chorismate Synthase | 5-O--1-Carboxyvinyl-3-phosphoshikimate → Phosphate + Chorismate | cytosol | 4.2.3.5 | cdf:CD630_18350 | -
ANS | Chorismate + L-Glutamine → Pyruvate + L-Glutamate + H+ + Anthranilate | cytosol | 4.1.3.27 | sen:SACE_5354 or bba:Bd0234 | -
ANPRT | Anthranilate + PRPP → N-5-phosphoribosyl-anthranilate + PPi + H+ | cytosol | 2.4.2.18 | daa:AKL17_1428 | -
Chorismate Pyruvate-Lyase (Amino-Accepting; Anthranilate-Forming) | NH3 + Chorismate → H2O + Pyruvate + H+ + Anthranilate | cytosol | 4.1.3.27 | sen:SACE_5354 or bba:Bd0234 | -
Chorismate Mutase | Chorismate → Prephenate | cytosol | 5.4.99.5 | cdf:CD630_18360 or jar:G7057_06415 | -

Genes: mdv:C5Q96_00430, cdf:CD630_23820, lne:FZC33_18180, fva:FV113G1_16900, bbay:A4V04_08065, alq:C7Y71_000395, cdf:CD630_18360, ful:C4N20_13790, daa:AKL17_1428, sen:SACE_5354, bba:Bd0234, cdf:CD630_18340, cdf:CD630_18370, cdf:CD630_27080, ptp:RCA23_c30470, fpla:A4U99_01790, cdf:CD630_22170, jar:G7057_06415, cdf:CD630_18390, cdf:CD630_18330, cdf:CD630_18320, cdf:CD630_14530, cdf:CD630_18350, cdf:CD630_18380